itaconate degradation in Bifidobacterium animalis
Subsystem of YL2 (AGStecher/OMM12-Resource), a genome-scale metabolic model of Bifidobacterium animalis. It holds 4 reactions and 2 genes.

1. Succinate:CoA ligase (GDP-forming) (rxn00306_c0), EC 6.2.1.4
   CoA + GTP + Succinate → Phosphate + GDP + Succinyl-CoA  (cytosol)
   Genes: QQQ90179_1 and QQQ90180_1
   KEGG R00432; MetaNetX MNXR104637

2. Succinate:CoA ligase (IDP-forming) (rxn00520_c0), EC 6.2.1.4
   CoA + Succinate + ITP → Phosphate + Succinyl-CoA + IDP  (cytosol)
   Genes: QQQ90179_1 and QQQ90180_1
   KEGG R00727; MetaNetX MNXR106654

3. Itaconate:CoA ligase (IDP-forming) (rxn01733_c0), EC 6.2.1.4
   H+ + CoA + ITP + Itaconate ⇌ Phosphate + IDP + Itaconyl-CoA  (cytosol)
   Genes: QQQ90179_1 and QQQ90180_1
   KEGG R02406; MetaNetX MNXR107487

4. Itaconate:CoA ligase (GDP-forming) (rxn01732_c0), EC 6.2.1.4
   H+ + CoA + GTP + Itaconate ⇌ Phosphate + GDP + Itaconyl-CoA  (cytosol)
   Genes: QQQ90179_1 and QQQ90180_1
   KEGG R02405; MetaNetX MNXR100883